One subsystem of Gut microbiome atlas model msp_0140, a genome-scale metabolic model of Klebsiella oxytoca (metagenomic species pangenome msp_0140): 7 reactions.
The model file names no subsystems; reactions are grouped by the subsystem or pathway that their identifiers have in BiGG, VMH, KEGG or MetaCyc, so a group may be only a fragment of its pathway.

1. 4-Hydroxy-4-carboxymethyl-2-oxoglutarate pyruvate-lyase, EC 4.1.3.17
   4-Carboxy-4-hydroxy-2-oxoadipate => Pyruvate + Oxaloacetate  (cytosol)

2. 4-Hydroxy-4-methyl-2-oxoglutarate pyruvate-lyase, EC 4.1.3.17
   2 Pyruvate => Parapyruvate  (cytosol)

3. 4-hydroxybenzoate,NADPH:oxygen oxidoreductase (1-hydroxylating,, EC 1.14.13.64
   NADPH + O2 + 2 H+ + 4-Hydroxybenzoate => H2O + NADP + CO2 + Quinol  (cytosol)

4. 2-hydroxymuconic semi-aldehyde, EC 3.7.1.9
   H2O + 2-Hydroxymuconic semialdehyde => Formate + H+ + Oxopent-4-enoate  (cytosol)

5. Glutaconyl-1-CoA carboxy-lyase, EC 4.1.1.70
   H+ + Glutaconyl-1-CoA => CO2 + Crotonyl-CoA  (cytosol)

6. 4-Carboxymuconolactone carboxy-lyase, EC 4.1.1.44
   H+ + 4-Carboxymuconolactone <=> CO2 + 3-oxoadipate-enol-lactone  (cytosol)

7. 4-Carboxymethylbut-3-en-4-olide enol-lactonohydrolase, EC 3.1.1.24
   H2O + 3-oxoadipate-enol-lactone => H+ + 3-Oxoadipate  (cytosol)

Subsystem: Benzoate degradation